One subsystem of Prevotella melaninogenica ATCC 25845 (Bhagyasri20/ScRNA_seq), a genome-scale metabolic model of Prevotella melaninogenica ATCC 25845: 7 reactions and 8 genes.
The model file names no subsystems; reactions are grouped by the subsystem or pathway that their identifiers have in BiGG, VMH, KEGG or MetaCyc, so a group may be only a fragment of its pathway.

reaction | equation | compartment | EC | gene rule | PMID
D-Lactate dehydrogenase irreversible | 2 Ferricytochrome c + D-lactate => 2 Ferrocytochrome C + 2 H+ + Pyruvate | cytosol | - | g.2241.peg.2193 | -
Pyruvate-flavodoxin oxidoreductase (EC 1.2.7.-) | Acetyl-CoA + CO2 + Reduced-Ferredoxin <=> CoA + Oxidized-Ferredoxin + H+ + Pyruvate | cytosol | - | g.2241.peg.1273 | -
D-Lactate Dehydrogenase | D-lactate + NAD+ <=> H+ + NADH + Pyruvate | cytosol | 1.1.1.28 | g.2241.peg.2193 or g.2241.peg.2193 | -
Pyruvate formate lyase | CoA + Pyruvate => Acetyl-CoA + Formate | cytosol | 2.3.1.54 | g.2241.peg.1691 or (g.2241.peg.378 or g.2241.peg.1614) | -
Phosphotransacetylase | Acetyl-CoA + phosphate <=> Acetyl phosphate + CoA | cytosol | 2.3.1.8 | g.2241.peg.696 | -
Acetate kinase | Acetate + ATP-energy <=> Acetyl phosphate + ADP | cytosol | 2.7.2.1, 2.7.2.15 | g.2241.peg.613 | -
S lactate acetaldehyde lyase formate forming | L-lactate => Acetaldehyde + Formate | cytosol | - | g.2241.peg.1586 | -

Subsystem: Pyruvate metabolism